A KEGG organism pathway
Organism: Gallibacterium anatis (Prokaryotes > Bacteria > other Gammaproteobacteria > Gallibacterium) (part 1 of 2)
Projected from a reference pathway through KEGG orthologs, so not all of it need apply to this organism.

[Reaction sequence 1]
(1) Pyruvate <=> (S)-2-Acetolactate. (S)-2-Acetolactate + CO2 <=> 2 Pyruvate (R00226, EC 2.2.1.6). Catalysed by acetolactate synthase I/II/III large subunit: UMN179_00038, UMN179_01400; acetolactate synthase I/III small subunit: UMN179_00037; acetolactate synthase II small subunit: UMN179_01401.
(2) (S)-2-Acetolactate <=> 3-Hydroxy-3-methyl-2-oxobutanoic acid (R05071, EC 1.1.1.86). Catalysed by ketol-acid reductoisomerase: UMN179_00908.
(3) 3-Hydroxy-3-methyl-2-oxobutanoic acid <=> (R)-2,3-Dihydroxy-3-methylbutanoate. (R)-2,3-Dihydroxy-3-methylbutanoate + NADP+ <=> 3-Hydroxy-3-methyl-2-oxobutanoic acid + NADPH + H+ (R04440, EC 1.1.1.86). Catalysed by ketol-acid reductoisomerase: UMN179_00908.
* Alternative to steps 2-3: (S)-2-Acetolactate => (R)-2,3-Dihydroxy-3-methylbutanoate. (R)-2,3-Dihydroxy-3-methylbutanoate + NADP+ <=> (S)-2-Acetolactate + NADPH + H+ (R04439, EC 1.1.1.86). Catalysed by ketol-acid reductoisomerase: UMN179_00908.
(4) (R)-2,3-Dihydroxy-3-methylbutanoate <=> 3-Methyl-2-oxobutanoic acid. (R)-2,3-Dihydroxy-3-methylbutanoate <=> 3-Methyl-2-oxobutanoic acid + H2O (R04441, EC 4.2.1.9). Catalysed by dihydroxy-acid dehydratase: UMN179_01402.
(5) 3-Methyl-2-oxobutanoic acid <=> L-Valine. L-Valine + 2-Oxoglutarate <=> 3-Methyl-2-oxobutanoic acid + L-Glutamate (R01214, EC 2.6.1.42). Catalysed by branched-chain amino acid aminotransferase: UMN179_00271.
(6) New starting compound: 2-Oxobutanoate <=> (S)-2-Aceto-2-hydroxybutanoate. Pyruvate + 2-Oxobutanoate <=> (S)-2-Aceto-2-hydroxybutanoate + CO2 (R08648, EC 2.2.1.6). Catalysed by acetolactate synthase I/II/III large subunit: UMN179_00038, UMN179_01400; acetolactate synthase I/III small subunit: UMN179_00037; acetolactate synthase II small subunit: UMN179_01401.
(7) (S)-2-Aceto-2-hydroxybutanoate <=> (R)-3-Hydroxy-3-methyl-2-oxopentanoate (R05069, EC 1.1.1.86). Catalysed by ketol-acid reductoisomerase: UMN179_00908.
(8) (R)-3-Hydroxy-3-methyl-2-oxopentanoate <=> (R)-2,3-Dihydroxy-3-methylpentanoate. (R)-2,3-Dihydroxy-3-methylpentanoate + NADP+ <=> (R)-3-Hydroxy-3-methyl-2-oxopentanoate + NADPH + H+ (R05068, EC 1.1.1.86). Catalysed by ketol-acid reductoisomerase: UMN179_00908.
(9) (R)-2,3-Dihydroxy-3-methylpentanoate <=> (S)-3-Methyl-2-oxopentanoic acid. (R)-2,3-Dihydroxy-3-methylpentanoate <=> (S)-3-Methyl-2-oxopentanoic acid + H2O (R05070, EC 4.2.1.9). Catalysed by dihydroxy-acid dehydratase: UMN179_01402.
(10) (S)-3-Methyl-2-oxopentanoic acid <=> L-Isoleucine. L-Isoleucine + 2-Oxoglutarate <=> (S)-3-Methyl-2-oxopentanoic acid + L-Glutamate (R02199, EC 2.6.1.42). Catalysed by branched-chain amino acid aminotransferase: UMN179_00271.

[Reaction sequence 2]
(1) 5-Phospho-alpha-D-ribose 1-diphosphate <=> 1-(5-Phospho-D-ribosyl)-ATP. 1-(5-Phospho-D-ribosyl)-ATP + Diphosphate <=> ATP + 5-Phospho-alpha-D-ribose 1-diphosphate (R01071, EC 2.4.2.17). Catalysed by ATP phosphoribosyltransferase: UMN179_01749.
(2) 1-(5-Phospho-D-ribosyl)-ATP <=> Phosphoribosyl-AMP. 1-(5-Phospho-D-ribosyl)-ATP + H2O <=> Phosphoribosyl-AMP + Diphosphate (R04035, EC 3.6.1.31). Catalysed by phosphoribosyl-AMP cyclohydrolase / phosphoribosyl-ATP pyrophosphohydrolase: UMN179_01806.
(3) Phosphoribosyl-AMP <=> 5-(5-Phospho-D-ribosylaminoformimino)-1-(5-phosphoribosyl)-imidazole-4-carboxamide. Phosphoribosyl-AMP + H2O <=> 5-(5-Phospho-D-ribosylaminoformimino)-1-(5-phosphoribosyl)-imidazole-4-carboxamide (R04037, EC 3.5.4.19). Catalysed by phosphoribosyl-AMP cyclohydrolase / phosphoribosyl-ATP pyrophosphohydrolase: UMN179_01806.
(4) 5-(5-Phospho-D-ribosylaminoformimino)-1-(5-phosphoribosyl)-imidazole-4-carboxamide <=> N-(5'-Phospho-D-1'-ribulosylformimino)-5-amino-1-(5''-phospho-D-ribosyl)-4-imidazolecarboxamide (R04640, EC 5.3.1.16). Catalysed by phosphoribosylformimino-5-aminoimidazole carboxamide ribotide isomerase: UMN179_01804.
(5) N-(5'-Phospho-D-1'-ribulosylformimino)-5-amino-1-(5''-phospho-D-ribosyl)-4-imidazolecarboxamide <=> D-erythro-1-(Imidazol-4-yl)glycerol 3-phosphate. N-(5'-Phospho-D-1'-ribulosylformimino)-5-amino-1-(5''-phospho-D-ribosyl)-4-imidazolecarboxamide + L-Glutamine <=> D-erythro-1-(Imidazol-4-yl)glycerol 3-phosphate + 1-(5'-Phosphoribosyl)-5-amino-4-imidazolecarboxamide + L-Glutamate (R04558, EC 4.3.2.10). Catalysed by imidazole glycerol-phosphate synthase subunit HisF: UMN179_01805; imidazole glycerol-phosphate synthase subunit HisH: UMN179_01803.
(6) D-erythro-1-(Imidazol-4-yl)glycerol 3-phosphate <=> 3-(Imidazol-4-yl)-2-oxopropyl phosphate. D-erythro-1-(Imidazol-4-yl)glycerol 3-phosphate <=> 3-(Imidazol-4-yl)-2-oxopropyl phosphate + H2O (R03457, EC 4.2.1.19). Catalysed by imidazoleglycerol-phosphate dehydratase / histidinol-phosphatase: UMN179_01801.
(7) 3-(Imidazol-4-yl)-2-oxopropyl phosphate <=> L-Histidinol phosphate. L-Histidinol phosphate + 2-Oxoglutarate <=> 3-(Imidazol-4-yl)-2-oxopropyl phosphate + L-Glutamate (R03243, EC 2.6.1.9). Catalysed by histidinol-phosphate aminotransferase: UMN179_01800, UMN179_02055.
(8) L-Histidinol phosphate <=> L-Histidinol. L-Histidinol phosphate + H2O <=> L-Histidinol + Orthophosphate (R03013, EC 3.1.3.15). Catalysed by imidazoleglycerol-phosphate dehydratase / histidinol-phosphatase: UMN179_01801.
(9) L-Histidinol <=> L-Histidinal. L-Histidinol + NAD+ <=> L-Histidinal + NADH + H+ (R03012, EC 1.1.1.23). Catalysed by histidinol dehydrogenase: UMN179_01748.
(10) L-Histidinal <=> L-Histidine. L-Histidinal + H2O + NAD+ <=> L-Histidine + NADH + H+ (R01163, EC 1.1.1.23). Catalysed by histidinol dehydrogenase: UMN179_01748.

[Reaction sequence 3]
(1) L-Glutamate <=> L-Glutamyl-tRNA(Glu). tRNA(Glu) + L-Glutamate + ATP <=> L-Glutamyl-tRNA(Glu) + Diphosphate + AMP (R05578, EC 6.1.1.17). Catalysed by glutamyl-tRNA synthetase: UMN179_01317.
(2) L-Glutamyl-tRNA(Glu) <=> (S)-4-Amino-5-oxopentanoate. L-Glutamyl-tRNA(Glu) + NADPH + H+ <=> (S)-4-Amino-5-oxopentanoate + tRNA(Glu) + NADP+ (R04109, EC 1.2.1.70). Catalysed by glutamyl-tRNA reductase: UMN179_02053.
(3) (S)-4-Amino-5-oxopentanoate <=> 5-Aminolevulinate. 5-Aminolevulinate <=> (S)-4-Amino-5-oxopentanoate (R02272, EC 5.4.3.8). Catalysed by glutamate-1-semialdehyde 2,1-aminomutase: UMN179_00584.
(4) 5-Aminolevulinate <=> Porphobilinogen. 2 5-Aminolevulinate <=> Porphobilinogen + 2 H2O (R00036, EC 4.2.1.24). Catalysed by porphobilinogen synthase: UMN179_02089.
(5) Porphobilinogen <=> Hydroxymethylbilane. 4 Porphobilinogen + H2O <=> Hydroxymethylbilane + 4 Ammonia (R00084, EC 2.5.1.61). Catalysed by hydroxymethylbilane synthase: UMN179_02211.
(6) Hydroxymethylbilane <=> Uroporphyrinogen III. Hydroxymethylbilane <=> Uroporphyrinogen III + H2O (R03165, EC 4.2.1.75). Catalysed by uroporphyrinogen-III synthase: UMN179_02212.
(7) Uroporphyrinogen III <=> Coproporphyrinogen III. Uroporphyrinogen III <=> Coproporphyrinogen III + 4 CO2 (R03197, EC 4.1.1.37). Catalysed by uroporphyrinogen decarboxylase: UMN179_00884.
(8) Coproporphyrinogen III <=> Protoporphyrinogen IX. Coproporphyrinogen III + 2 S-Adenosyl-L-methionine <=> Protoporphyrinogen IX + 2 CO2 + 2 L-Methionine + 2 5'-Deoxyadenosine (R06895, EC 1.3.98.3). Catalysed by oxygen-independent coproporphyrinogen III oxidase: UMN179_00492.
(9) Protoporphyrinogen IX <=> Protoporphyrin. Protoporphyrinogen IX + 3 Quinone <=> Protoporphyrin + 3 Hydroquinone (R09489, EC 1.3.5.3). Catalysed by menaquinone-dependent protoporphyrinogen oxidase: UMN179_01330.
(10) Protoporphyrin <=> Heme. Protoporphyrin + Fe2+ <=> Heme + 2 H+ (R00310, EC 4.98.1.1). Catalysed by protoporphyrin/coproporphyrin ferrochelatase: UMN179_00074.

[Reaction sequence 4]
(1) GTP <=> 2,5-Diamino-6-(5-phospho-D-ribosylamino)pyrimidin-4(3H)-one. GTP + 4 H2O <=> Formate + 2,5-Diamino-6-(5-phospho-D-ribosylamino)pyrimidin-4(3H)-one + 2 Orthophosphate (R00425, EC 3.5.4.25). Catalysed by GTP cyclohydrolase II: UMN179_00711.
(2) 2,5-Diamino-6-(5-phospho-D-ribosylamino)pyrimidin-4(3H)-one <=> 5-Amino-6-(5'-phosphoribosylamino)uracil. 2,5-Diamino-6-(5-phospho-D-ribosylamino)pyrimidin-4(3H)-one + H2O <=> 5-Amino-6-(5'-phosphoribosylamino)uracil + Ammonia (R03459, EC 3.5.4.26). Catalysed by diaminohydroxyphosphoribosylaminopyrimidine deaminase / 5-amino-6-(5-phosphoribosylamino)uracil reductase: UMN179_02191.
(3) 5-Amino-6-(5'-phosphoribosylamino)uracil <=> 5-Amino-6-(5'-phospho-D-ribitylamino)uracil. 5-Amino-6-(5'-phospho-D-ribitylamino)uracil + NADP+ <=> 5-Amino-6-(5'-phosphoribosylamino)uracil + NADPH + H+ (R03458, EC 1.1.1.193). Catalysed by diaminohydroxyphosphoribosylaminopyrimidine deaminase / 5-amino-6-(5-phosphoribosylamino)uracil reductase: UMN179_02191.
(4) 5-Amino-6-(5'-phospho-D-ribitylamino)uracil <=> 5-Amino-6-(1-D-ribitylamino)uracil. 5-Amino-6-(5'-phospho-D-ribitylamino)uracil + H2O <=> 5-Amino-6-(1-D-ribitylamino)uracil + Orthophosphate (R07280, EC 3.1.3.104). Catalysed by FMN hydrolase / 5-amino-6-(5-phospho-D-ribitylamino)uracil phosphatase: UMN179_01847.
(5) New starting compound: D-Ribulose 5-phosphate <=> L-3,4-Dihydroxybutan-2-one 4-phosphate. D-Ribulose 5-phosphate <=> L-3,4-Dihydroxybutan-2-one 4-phosphate + Formate (R07281, EC 4.1.99.12). Catalysed by 3,4-dihydroxy 2-butanone 4-phosphate synthase: UMN179_01275.
(6) 5-Amino-6-(1-D-ribitylamino)uracil + L-3,4-Dihydroxybutan-2-one 4-phosphate <=> 6,7-Dimethyl-8-(D-ribityl)lumazine. 5-Amino-6-(1-D-ribitylamino)uracil + L-3,4-Dihydroxybutan-2-one 4-phosphate <=> 6,7-Dimethyl-8-(D-ribityl)lumazine + 2 H2O + Orthophosphate (R04457, EC 2.5.1.78). Catalysed by 6,7-dimethyl-8-ribityllumazine synthase: UMN179_00130.
(7) 6,7-Dimethyl-8-(D-ribityl)lumazine <=> Riboflavin. 2 6,7-Dimethyl-8-(D-ribityl)lumazine <=> Riboflavin + 5-Amino-6-(1-D-ribitylamino)uracil (R00066, EC 2.5.1.9). Catalysed by riboflavin synthase: UMN179_00011.
(8) Riboflavin <=> FMN. ATP + Riboflavin <=> ADP + FMN (R00549, EC 2.7.1.26). Catalysed by riboflavin kinase / FMN adenylyltransferase: UMN179_01333.
(9) FMN <=> FAD. ATP + FMN <=> Diphosphate + FAD (R00161, EC 2.7.7.2). Catalysed by riboflavin kinase / FMN adenylyltransferase: UMN179_01333.

[Reaction sequence 5]
(1) Chorismate <=> Isochorismate (R01717, EC 5.4.4.2). Catalysed by menaquinone-specific isochorismate synthase: UMN179_01418.
(2) Isochorismate <=> 2-Succinyl-5-enolpyruvyl-6-hydroxy-3-cyclohexene-1-carboxylate. Isochorismate + 2-Oxoglutarate <=> 2-Succinyl-5-enolpyruvyl-6-hydroxy-3-cyclohexene-1-carboxylate + CO2 (R08165, EC 2.2.1.9). Catalysed by 2-succinyl-5-enolpyruvyl-6-hydroxy-3-cyclohexene-1-carboxylate synthase: UMN179_01417.
(3) 2-Succinyl-5-enolpyruvyl-6-hydroxy-3-cyclohexene-1-carboxylate <=> (1R,6R)-6-Hydroxy-2-succinylcyclohexa-2,4-diene-1-carboxylate. 2-Succinyl-5-enolpyruvyl-6-hydroxy-3-cyclohexene-1-carboxylate <=> (1R,6R)-6-Hydroxy-2-succinylcyclohexa-2,4-diene-1-carboxylate + Pyruvate (R08166, EC 4.2.99.20). Catalysed by 2-succinyl-6-hydroxy-2,4-cyclohexadiene-1-carboxylate synthase: UMN179_00770.
(4) (1R,6R)-6-Hydroxy-2-succinylcyclohexa-2,4-diene-1-carboxylate <=> 2-Succinylbenzoate. 2-Succinylbenzoate + H2O <=> (1R,6R)-6-Hydroxy-2-succinylcyclohexa-2,4-diene-1-carboxylate (R04031, EC 4.2.1.113). Catalysed by o-succinylbenzoate synthase: UMN179_00815.
(5) 2-Succinylbenzoate <=> 2-Succinylbenzoyl-CoA. ATP + 2-Succinylbenzoate + CoA <=> AMP + Diphosphate + 2-Succinylbenzoyl-CoA (R04030, EC 6.2.1.26). Catalysed by o-succinylbenzoate---CoA ligase: UMN179_02005.
(6) 2-Succinylbenzoyl-CoA <=> 1,4-Dihydroxy-2-naphthoyl-CoA. 2-Succinylbenzoyl-CoA <=> 1,4-Dihydroxy-2-naphthoyl-CoA + H2O (R07263, EC 4.1.3.36). Catalysed by naphthoate synthase: UMN179_00771.
(7) 1,4-Dihydroxy-2-naphthoyl-CoA <=> 1,4-Dihydroxy-2-naphthoate. 1,4-Dihydroxy-2-naphthoyl-CoA + H2O <=> 1,4-Dihydroxy-2-naphthoate + CoA (R07262, EC 3.1.2.28). Catalysed by 1,4-dihydroxy-2-naphthoyl-CoA hydrolase: UMN179_00073.
(8) 1,4-Dihydroxy-2-naphthoate + all-trans-Polyprenyl diphosphate <=> Demethylmenaquinol. all-trans-Polyprenyl diphosphate + 1,4-Dihydroxy-2-naphthoate <=> Demethylmenaquinol + Diphosphate + CO2 (R10757, EC 2.5.1.74). Catalysed by 1,4-dihydroxy-2-naphthoate polyprenyltransferase: UMN179_00938.
(9) Demethylmenaquinol <=> Menaquinol. Demethylmenaquinol + S-Adenosyl-L-methionine <=> Menaquinol + S-Adenosyl-L-homocysteine (R09736, EC 2.1.1.163). Catalysed by demethylmenaquinone methyltransferase / 2-methoxy-6-polyprenyl-1,4-benzoquinol methylase: UMN179_02083.

[Reaction sequence 6]
(1) Phosphoenolpyruvate + D-Erythrose 4-phosphate <=> 2-Dehydro-3-deoxy-D-arabino-heptonate 7-phosphate. Phosphoenolpyruvate + D-Erythrose 4-phosphate + H2O <=> 2-Dehydro-3-deoxy-D-arabino-heptonate 7-phosphate + Orthophosphate (R01826, EC 2.5.1.54). Catalysed by 3-deoxy-7-phosphoheptulonate synthase: UMN179_00181, UMN179_02226.
(2) 2-Dehydro-3-deoxy-D-arabino-heptonate 7-phosphate <=> 3-Dehydroquinate. 2-Dehydro-3-deoxy-D-arabino-heptonate 7-phosphate <=> 3-Dehydroquinate + Orthophosphate (R03083, EC 4.2.3.4). Catalysed by 3-dehydroquinate synthase: UMN179_01487.
(3) 3-Dehydroquinate <=> 3-Dehydroshikimate. 3-Dehydroquinate <=> 3-Dehydroshikimate + H2O (R03084, EC 4.2.1.10). Catalysed by 3-dehydroquinate dehydratase II: UMN179_01468.
(4) 3-Dehydroshikimate <=> Shikimate. Shikimate + NADP+ <=> 3-Dehydroshikimate + NADPH + H+ (R02413, EC 1.1.1.25). Catalysed by shikimate dehydrogenase: UMN179_01409.
(5) Shikimate <=> Shikimate 3-phosphate. ATP + Shikimate <=> ADP + Shikimate 3-phosphate (R02412, EC 2.7.1.71). Catalysed by shikimate kinase: UMN179_01488.
(6) Shikimate 3-phosphate <=> 5-O-(1-Carboxyvinyl)-3-phosphoshikimate. Phosphoenolpyruvate + Shikimate 3-phosphate <=> Orthophosphate + 5-O-(1-Carboxyvinyl)-3-phosphoshikimate (R03460, EC 2.5.1.19). Catalysed by 3-phosphoshikimate 1-carboxyvinyltransferase: UMN179_02054.
(7) 5-O-(1-Carboxyvinyl)-3-phosphoshikimate <=> Chorismate. 5-O-(1-Carboxyvinyl)-3-phosphoshikimate <=> Chorismate + Orthophosphate (R01714, EC 4.2.3.5). Catalysed by chorismate synthase: UMN179_02007.

[Reaction sequence 7]
(1) Chorismate <=> Anthranilate. Chorismate + Ammonia <=> Anthranilate + Pyruvate + H2O (R00985, EC 4.1.3.27). Catalysed by anthranilate synthase component I: UMN179_00021; anthranilate synthase component II: UMN179_00020. Alternatively: Chorismate + L-Glutamine <=> Anthranilate + Pyruvate + L-Glutamate (R00986, EC 4.1.3.27). Catalysed by anthranilate synthase component I: UMN179_00021; anthranilate synthase component II: UMN179_00020.
(2) Anthranilate <=> N-(5-Phospho-D-ribosyl)anthranilate. N-(5-Phospho-D-ribosyl)anthranilate + Diphosphate <=> Anthranilate + 5-Phospho-alpha-D-ribose 1-diphosphate (R01073, EC 2.4.2.18). Catalysed by anthranilate phosphoribosyltransferase: UMN179_00019.
(3) N-(5-Phospho-D-ribosyl)anthranilate <=> 1-(2-Carboxyphenylamino)-1-deoxy-D-ribulose 5-phosphate (R03509, EC 5.3.1.24). Catalysed by indole-3-glycerol phosphate synthase / phosphoribosylanthranilate isomerase: UMN179_00018.
(4) 1-(2-Carboxyphenylamino)-1-deoxy-D-ribulose 5-phosphate <=> Indoleglycerol phosphate. 1-(2-Carboxyphenylamino)-1-deoxy-D-ribulose 5-phosphate <=> Indoleglycerol phosphate + CO2 + H2O (R03508, EC 4.1.1.48). Catalysed by indole-3-glycerol phosphate synthase / phosphoribosylanthranilate isomerase: UMN179_00018.
(5) Indoleglycerol phosphate <=> L-Tryptophan. L-Serine + Indoleglycerol phosphate <=> L-Tryptophan + D-Glyceraldehyde 3-phosphate + H2O (R02722, EC 4.2.1.20). Catalysed by tryptophan synthase alpha chain: UMN179_00016; tryptophan synthase beta chain: UMN179_00017.

[Reaction sequence 8]
(1) L-Aspartate <=> 4-Phospho-L-aspartate. ATP + L-Aspartate <=> ADP + 4-Phospho-L-aspartate (R00480, EC 2.7.2.4). Catalysed by aspartate kinase: UMN179_02204; bifunctional aspartokinase / homoserine dehydrogenase 1: UMN179_01888; bifunctional aspartokinase / homoserine dehydrogenase 2: UMN179_00850.
(2) 4-Phospho-L-aspartate <=> L-Aspartate 4-semialdehyde. L-Aspartate 4-semialdehyde + Orthophosphate + NADP+ <=> 4-Phospho-L-aspartate + NADPH + H+ (R02291, EC 1.2.1.11). Catalysed by aspartate-semialdehyde dehydrogenase: UMN179_01562.
(3) L-Aspartate 4-semialdehyde <=> L-Homoserine. L-Homoserine + NAD+ <=> L-Aspartate 4-semialdehyde + NADH + H+ (R01773, EC 1.1.1.3). Catalysed by bifunctional aspartokinase / homoserine dehydrogenase 1: UMN179_01888; bifunctional aspartokinase / homoserine dehydrogenase 2: UMN179_00850. Alternatively: L-Homoserine + NADP+ <=> L-Aspartate 4-semialdehyde + NADPH + H+ (R01775, EC 1.1.1.3). Catalysed by bifunctional aspartokinase / homoserine dehydrogenase 1: UMN179_01888; bifunctional aspartokinase / homoserine dehydrogenase 2: UMN179_00850.
(4) L-Homoserine <=> O-Phospho-L-homoserine. ATP + L-Homoserine <=> ADP + O-Phospho-L-homoserine (R01771, EC 2.7.1.39). Catalysed by homoserine kinase: UMN179_01889.
(5) O-Phospho-L-homoserine <=> L-Threonine. O-Phospho-L-homoserine + H2O <=> L-Threonine + Orthophosphate (R01466, EC 4.2.3.1). Catalysed by threonine synthase: UMN179_01890.

[Reaction sequence 9]
(1) 3-Methyl-2-oxobutanoic acid + Acetyl-CoA <=> alpha-Isopropylmalate. alpha-Isopropylmalate + CoA <=> Acetyl-CoA + 3-Methyl-2-oxobutanoic acid + H2O (R01213, EC 2.3.3.13). Catalysed by 2-isopropylmalate synthase: UMN179_00674.
(2) alpha-Isopropylmalate <=> (2R,3S)-3-Isopropylmalate. alpha-Isopropylmalate <=> 2-Isopropylmaleate + H2O (R03968, EC 4.2.1.33). Catalysed by 3-isopropylmalate/(R)-2-methylmalate dehydratase large subunit: UMN179_00672; 3-isopropylmalate/(R)-2-methylmalate dehydratase small subunit: UMN179_00671. Then: (2R,3S)-3-Isopropylmalate <=> 2-Isopropylmaleate + H2O (R04001, EC 4.2.1.33). Catalysed by 3-isopropylmalate/(R)-2-methylmalate dehydratase large subunit: UMN179_00672; 3-isopropylmalate/(R)-2-methylmalate dehydratase small subunit: UMN179_00671.
(3) (2R,3S)-3-Isopropylmalate => 4-Methyl-2-oxopentanoate. (2R,3S)-3-Isopropylmalate + NAD+ <=> (2S)-2-Isopropyl-3-oxosuccinate + NADH + H+ (R04426, EC 1.1.1.85). Catalysed by 3-isopropylmalate dehydrogenase: UMN179_00673. Then: 4-Methyl-2-oxopentanoate + CO2 <=> (2S)-2-Isopropyl-3-oxosuccinate (R01652). Non-enzymatic.

[Reaction sequence 10]
(1) L-Serine <=> O-Acetyl-L-serine. L-Serine + Acetyl-CoA <=> O-Acetyl-L-serine + CoA (R00586, EC 2.3.1.30). Catalysed by serine O-acetyltransferase: UMN179_00994.
(2) O-Acetyl-L-serine + Hydrogen sulfide <=> L-Cysteine. O-Acetyl-L-serine + Hydrogen sulfide <=> L-Cysteine + Acetate (R00897, EC 2.5.1.47). Catalysed by cysteine synthase: UMN179_00519.

[Reaction sequence 11]
(1) Chorismate <=> 4-Hydroxybenzoate. 4-Hydroxybenzoate + Pyruvate <=> Chorismate (R01302, EC 4.1.3.40). Catalysed by chorismate lyase: UMN179_00893.
(2) 4-Hydroxybenzoate + all-trans-Polyprenyl diphosphate <=> 4-Hydroxy-3-polyprenylbenzoate. all-trans-Polyprenyl diphosphate + 4-Hydroxybenzoate <=> 4-Hydroxy-3-polyprenylbenzoate + Diphosphate (R05000, EC 2.5.1.39). Catalysed by 4-hydroxybenzoate polyprenyltransferase: UMN179_01326.
(3) 4-Hydroxy-3-polyprenylbenzoate <=> 2-Polyprenylphenol. 2-Polyprenylphenol + CO2 <=> 4-Hydroxy-3-polyprenylbenzoate (R04985, EC 4.1.1.98). Catalysed by 4-hydroxy-3-polyprenylbenzoate decarboxylase: UMN179_01917.
(4) 2-Polyprenylphenol <=> 2-Polyprenyl-6-hydroxyphenol. 2-Polyprenylphenol + NADPH + H+ + Oxygen <=> 2-Polyprenyl-6-hydroxyphenol + NADP+ + H2O (R08768, EC 1.14.13.240). Catalysed by 2-polyprenylphenol 6-hydroxylase: UMN179_00834.
(5) 2-Polyprenyl-6-hydroxyphenol <=> 2-Polyprenyl-6-methoxyphenol. 2-Polyprenyl-6-hydroxyphenol + S-Adenosyl-L-methionine <=> 2-Polyprenyl-6-methoxyphenol + S-Adenosyl-L-homocysteine (R08769, EC 2.1.1.222). Catalysed by 2-polyprenyl-6-hydroxyphenyl methylase / 3-demethylubiquinone-9 3-methyltransferase: UMN179_00297.
(6) 2-Polyprenyl-6-methoxyphenol <=> 2-Methoxy-6-all-trans-polyprenyl-1,4-benzoquinol. 2-Polyprenyl-6-methoxyphenol + Oxygen <=> 2-Methoxy-6-all-trans-polyprenyl-1,4-benzoquinol + H2O (R12658, EC 1.14.13.-). Catalysed by 2-octaprenyl-6-methoxyphenol hydroxylase: UMN179_00835.
(7) 2-Methoxy-6-all-trans-polyprenyl-1,4-benzoquinol <=> 5-Methoxy-2-methyl-3-(all-trans-polyprenyl)benzene-1,4-diol. S-Adenosyl-L-methionine + 2-Methoxy-6-all-trans-polyprenyl-1,4-benzoquinol <=> S-Adenosyl-L-homocysteine + 5-Methoxy-2-methyl-3-(all-trans-polyprenyl)benzene-1,4-diol (R09737, EC 2.1.1.201). Catalysed by demethylmenaquinone methyltransferase / 2-methoxy-6-polyprenyl-1,4-benzoquinol methylase: UMN179_02083.
(8) 5-Methoxy-2-methyl-3-(all-trans-polyprenyl)benzene-1,4-diol <=> 3-Demethylubiquinol. 5-Methoxy-2-methyl-3-(all-trans-polyprenyl)benzene-1,4-diol + Reduced acceptor + Oxygen <=> 3-Demethylubiquinol + Acceptor + H2O (R12067, EC 1.14.99.60). Catalysed by 3-demethoxyubiquinol 3-hydroxylase: UMN179_00447.
(9) 3-Demethylubiquinol <=> Ubiquinol. S-Adenosyl-L-methionine + 3-Demethylubiquinol <=> S-Adenosyl-L-homocysteine + Ubiquinol (R12657, EC 2.1.1.64). Catalysed by 2-polyprenyl-6-hydroxyphenyl methylase / 3-demethylubiquinone-9 3-methyltransferase: UMN179_00297.

[Reaction sequence 12 (genes listed for only part of it)]
(1) D-Glyceraldehyde 3-phosphate + Pyruvate <=> 1-Deoxy-D-xylulose 5-phosphate. Pyruvate + D-Glyceraldehyde 3-phosphate <=> 1-Deoxy-D-xylulose 5-phosphate + CO2 (R05636, EC 2.2.1.7). Catalysed by 1-deoxy-D-xylulose-5-phosphate synthase: UMN179_00025.
(2) 1-Deoxy-D-xylulose 5-phosphate <=> 2-C-Methyl-D-erythritol 4-phosphate. 2-C-Methyl-D-erythritol 4-phosphate + NADP+ <=> 1-Deoxy-D-xylulose 5-phosphate + NADPH + H+ (R05688, EC 1.1.1.267). Catalysed by 1-deoxy-D-xylulose-5-phosphate reductoisomerase: UMN179_01871.
(3) 2-C-Methyl-D-erythritol 4-phosphate <=> 4-(Cytidine 5'-diphospho)-2-C-methyl-D-erythritol. 2-C-Methyl-D-erythritol 4-phosphate + CTP <=> 4-(Cytidine 5'-diphospho)-2-C-methyl-D-erythritol + Diphosphate (R05633, EC 2.7.7.60). Catalysed by 2-C-methyl-D-erythritol 4-phosphate cytidylyltransferase: UMN179_01216.
(4) 4-(Cytidine 5'-diphospho)-2-C-methyl-D-erythritol <=> 2-Phospho-4-(cytidine 5'-diphospho)-2-C-methyl-D-erythritol. 4-(Cytidine 5'-diphospho)-2-C-methyl-D-erythritol + ATP <=> 2-Phospho-4-(cytidine 5'-diphospho)-2-C-methyl-D-erythritol + ADP (R05634, EC 2.7.1.148). Catalysed by 4-diphosphocytidyl-2-C-methyl-D-erythritol kinase: UMN179_02280.
(5) 2-Phospho-4-(cytidine 5'-diphospho)-2-C-methyl-D-erythritol <=> 2-C-Methyl-D-erythritol 2,4-cyclodiphosphate. 2-Phospho-4-(cytidine 5'-diphospho)-2-C-methyl-D-erythritol <=> 2-C-Methyl-D-erythritol 2,4-cyclodiphosphate + CMP (R05637, EC 4.6.1.12). Catalysed by 2-C-methyl-D-erythritol 2,4-cyclodiphosphate synthase: UMN179_01215.
(6) 2-C-Methyl-D-erythritol 2,4-cyclodiphosphate <=> 1-Hydroxy-2-methyl-2-butenyl 4-diphosphate. 2-C-Methyl-D-erythritol 2,4-cyclodiphosphate + 2 Reduced ferredoxin <=> 1-Hydroxy-2-methyl-2-butenyl 4-diphosphate + H2O + 2 Oxidized ferredoxin (R08689, EC 1.17.7.1). Catalysed by (E)-4-hydroxy-3-methylbut-2-enyl-diphosphate synthase: UMN179_00440. Alternatively: 1-Hydroxy-2-methyl-2-butenyl 4-diphosphate + H2O + Oxidized flavodoxin <=> 2-C-Methyl-D-erythritol 2,4-cyclodiphosphate + Reduced flavodoxin (R10859, EC 1.17.7.3). Catalysed by (E)-4-hydroxy-3-methylbut-2-enyl-diphosphate synthase: UMN179_00440.
(7) 1-Hydroxy-2-methyl-2-butenyl 4-diphosphate <=> Isopentenyl diphosphate. 1-Hydroxy-2-methyl-2-butenyl 4-diphosphate + 2 Reduced ferredoxin + 2 H+ <=> Isopentenyl diphosphate + 2 Oxidized ferredoxin + H2O (R05884, EC 1.17.7.4). Catalysed by 4-hydroxy-3-methylbut-2-en-1-yl diphosphate reductase: UMN179_01336.
(8) Isopentenyl diphosphate <=> Dimethylallyl diphosphate. Reaction R01123. No gene is listed for this step.

[Reaction sequence 13 (genes listed for only part of it)]
(1) L-Aspartate <=> 4-Phospho-L-aspartate. Reaction R00480 (UMN179_02204, UMN179_01888, UMN179_00850), as in step 1 of reaction sequence 8.
(2) 4-Phospho-L-aspartate <=> L-Aspartate 4-semialdehyde. Reaction R02291 (UMN179_01562), as in step 2 of reaction sequence 8.
(3) L-Aspartate 4-semialdehyde <=> (2S,4S)-4-Hydroxy-2,3,4,5-tetrahydrodipicolinate. L-Aspartate 4-semialdehyde + Pyruvate <=> (2S,4S)-4-Hydroxy-2,3,4,5-tetrahydrodipicolinate + H2O (R10147, EC 4.3.3.7). Catalysed by 4-hydroxy-tetrahydrodipicolinate synthase: UMN179_01838.
(4) (2S,4S)-4-Hydroxy-2,3,4,5-tetrahydrodipicolinate <=> 2,3,4,5-Tetrahydrodipicolinate. 2,3,4,5-Tetrahydrodipicolinate + NAD+ + H2O <=> (2S,4S)-4-Hydroxy-2,3,4,5-tetrahydrodipicolinate + NADH + H+ (R04198, EC 1.17.1.8). Catalysed by 4-hydroxy-tetrahydrodipicolinate reductase: UMN179_00702. Alternatively: 2,3,4,5-Tetrahydrodipicolinate + NADP+ + H2O <=> (2S,4S)-4-Hydroxy-2,3,4,5-tetrahydrodipicolinate + NADPH + H+ (R04199, EC 1.17.1.8). Catalysed by 4-hydroxy-tetrahydrodipicolinate reductase: UMN179_00702.
(5) 2,3,4,5-Tetrahydrodipicolinate <=> LL-2,6-Diaminoheptanedioate. Reaction R07613. No gene is listed for this step.
(6) LL-2,6-Diaminoheptanedioate <=> meso-2,6-Diaminoheptanedioate (R02735, EC 5.1.1.7). Catalysed by diaminopimelate epimerase: UMN179_01850.
(7) meso-2,6-Diaminoheptanedioate <=> L-Lysine. meso-2,6-Diaminoheptanedioate <=> L-Lysine + CO2 (R00451, EC 4.1.1.20). Catalysed by diaminopimelate decarboxylase: UMN179_01532.

[Reaction sequence 14 (genes listed for only part of it)]
(1) Ammonia <=> L-Glutamine. ATP + L-Glutamate + Ammonia <=> ADP + Orthophosphate + L-Glutamine (R00253, EC 6.3.1.2). Catalysed by glutamine synthetase: UMN179_01798.
(2) L-Glutamine <=> Carbamoyl phosphate. 2 ATP + L-Glutamine + HCO3- + H2O <=> 2 ADP + Orthophosphate + L-Glutamate + Carbamoyl phosphate (R00575, EC 6.3.5.5). Catalysed by carbamoyl-phosphate synthase large subunit: UMN179_00875; carbamoyl-phosphate synthase small subunit: UMN179_00874.
(3) Carbamoyl phosphate <=> L-Citrulline. Carbamoyl phosphate + L-Ornithine <=> Orthophosphate + L-Citrulline (R01398, EC 2.1.3.3). Catalysed by ornithine carbamoyltransferase: UMN179_01020.
(4) L-Citrulline <=> N-(L-Arginino)succinate. ATP + L-Citrulline + L-Aspartate <=> AMP + Diphosphate + N-(L-Arginino)succinate (R01954, EC 6.3.4.5). Catalysed by argininosuccinate synthase: UMN179_00698.
(5) N-(L-Arginino)succinate <=> L-Arginine. N-(L-Arginino)succinate <=> Fumarate + L-Arginine (R01086, EC 4.3.2.1). Catalysed by argininosuccinate lyase: UMN179_01250.
(6) L-Arginine <=> CO2 + Ammonia. Reaction R13308. No gene is listed for this step.

[Reaction sequence 15 (genes listed for only part of it)]
(1) Acetyl-CoA + Oxaloacetate <=> Citrate. Citrate + CoA <=> Acetyl-CoA + H2O + Oxaloacetate (R00351, EC 2.3.3.1, 2.3.3.5). Catalysed by citrate synthase: UMN179_00397; 2-methylcitrate synthase: UMN179_00523.
(2) Citrate <=> cis-Aconitate. Citrate <=> cis-Aconitate + H2O (R01325, EC 4.2.1.3). Catalysed by aconitate hydratase 2 / 2-methylisocitrate dehydratase: UMN179_01929.
(3) cis-Aconitate <=> Isocitrate. Isocitrate <=> cis-Aconitate + H2O (R01900, EC 4.2.1.3). Catalysed by aconitate hydratase 2 / 2-methylisocitrate dehydratase: UMN179_01929.
(4) Isocitrate <=> Glyoxylate. Reaction R00479. No gene is listed for this step.
(5) Acetyl-CoA + Glyoxylate => (S)-Malate. Reaction R00472 or R00473 then R10612. No gene is listed for this step.
(6) (S)-Malate <=> Oxaloacetate. (S)-Malate + NAD+ <=> Oxaloacetate + NADH + H+ (R00342, EC 1.1.1.37). Catalysed by malate dehydrogenase: UMN179_00272.

[Reaction sequence 16]
(1) Chorismate <=> Prephenate (R01715, EC 5.4.99.5). Catalysed by chorismate mutase / prephenate dehydratase: UMN179_01396; chorismate mutase / prephenate dehydrogenase: UMN179_00180.
(2) Prephenate <=> Phenylpyruvate. Prephenate <=> Phenylpyruvate + H2O + CO2 (R01373, EC 4.2.1.51). Catalysed by chorismate mutase / prephenate dehydratase: UMN179_01396.
(3) Phenylpyruvate <=> L-Phenylalanine. L-Phenylalanine + 2-Oxoglutarate <=> Phenylpyruvate + L-Glutamate (R00694, EC 2.6.1.1, 2.6.1.9). Catalysed by aspartate aminotransferase: UMN179_02246; histidinol-phosphate aminotransferase: UMN179_01800, UMN179_02055.

[Reaction sequence 17 (genes listed for only part of it)]
(1) D-Glucose 1-phosphate <=> ADP-glucose. ATP + D-Glucose 1-phosphate <=> Diphosphate + ADP-glucose (R00948, EC 2.7.7.27). Catalysed by glucose-1-phosphate adenylyltransferase: UMN179_00042.
(2) ADP-glucose <=> Amylose. ADP-glucose + Amylose <=> ADP + Amylose (R02421, EC 2.4.1.21). Catalysed by starch synthase: UMN179_00041.
(3) Amylose <=> Starch (R02110, EC 2.4.1.18). Catalysed by 1,4-alpha-glucan branching enzyme: UMN179_00044.
(4) Starch <=> Maltodextrin. Reaction R11261. No gene is listed for this step.
(5) Maltodextrin <=> 1-alpha-D-[(1->4)-alpha-D-Glucosyl](n-1)-alpha-D-glucopyranoside. Reaction R01824. No gene is listed for this step.
(6) 1-alpha-D-[(1->4)-alpha-D-Glucosyl](n-1)-alpha-D-glucopyranoside <=> alpha,alpha-Trehalose. Reaction R11256. No gene is listed for this step.

[Reaction sequence 18 (genes listed for only part of it)]
(1) Dimethylallyl diphosphate + Isopentenyl diphosphate <=> Geranyl diphosphate. Dimethylallyl diphosphate + Isopentenyl diphosphate <=> Diphosphate + Geranyl diphosphate (R01658, EC 2.5.1.1). Catalysed by farnesyl diphosphate synthase: UMN179_00024.
(2) Geranyl diphosphate + Isopentenyl diphosphate <=> trans,trans-Farnesyl diphosphate. Geranyl diphosphate + Isopentenyl diphosphate <=> Diphosphate + trans,trans-Farnesyl diphosphate (R02003, EC 2.5.1.10). Catalysed by farnesyl diphosphate synthase: UMN179_00024.
(3) trans,trans-Farnesyl diphosphate + Isopentenyl diphosphate <=> Geranylgeranyl diphosphate. Reaction R02061. No gene is listed for this step.

[Further reactions]
* 3-Oxo-OPC8-CoA <=> OPC6-CoA. OPC6-CoA + Acetyl-CoA <=> CoA + 3-Oxo-OPC8-CoA (R07891, EC 2.3.1.16). Catalysed by acetyl-CoA acyltransferase: UMN179_01472.
* 3-Oxo-OPC6-CoA <=> OPC4-CoA. OPC4-CoA + Acetyl-CoA <=> CoA + 3-Oxo-OPC6-CoA (R07895, EC 2.3.1.16). Catalysed by acetyl-CoA acyltransferase: UMN179_01472.
* 3-Oxo-OPC4-CoA <=> (+)-7-Isojasmonic acid CoA. (+)-7-Isojasmonic acid CoA + Acetyl-CoA <=> CoA + 3-Oxo-OPC4-CoA (R07899, EC 2.3.1.16). Catalysed by acetyl-CoA acyltransferase: UMN179_01472.
* Acetyl-CoA <=> Acetoacetyl-CoA. 2 Acetyl-CoA <=> CoA + Acetoacetyl-CoA (R00238, EC 2.3.1.16). Catalysed by acetyl-CoA acyltransferase: UMN179_01472.
* 2-Phosphoglycolate <=> Glycolate. 2-Phosphoglycolate + H2O <=> Glycolate + Orthophosphate (R01334, EC 3.1.3.18). Catalysed by phosphoglycolate phosphatase: UMN179_01675.
* Hydrogen peroxide <=> Oxygen. 2 Hydrogen peroxide <=> Oxygen + 2 H2O (R00009, EC 1.11.1.6). Catalysed by catalase: UMN179_00526.
* Glycine <=> L-Serine. 5,10-Methylenetetrahydrofolate + Glycine + H2O <=> Tetrahydrofolate + L-Serine (R00945, EC 2.1.2.1). Catalysed by glycine hydroxymethyltransferase: UMN179_00690.
* Hydroxypyruvate <=> D-Glycerate. D-Glycerate + NAD+ <=> Hydroxypyruvate + NADH + H+ (R01388, EC 1.1.1.29, 1.1.1.81). Catalysed by glycerate dehydrogenase: UMN179_02222; glyoxylate/hydroxypyruvate/2-ketogluconate reductase: UMN179_01694.
* Hydroxypyruvate <=> D-Glycerate. D-Glycerate + NADP+ <=> Hydroxypyruvate + NADPH + H+ (R01392, EC 1.1.1.79, 1.1.1.81). Catalysed by glyoxylate/hydroxypyruvate/2-ketogluconate reductase: UMN179_01694.
* Glycine <=> Ammonia. Glycine + Tetrahydrofolate + NAD+ <=> 5,10-Methylenetetrahydrofolate + Ammonia + CO2 + NADH + H+ (R01221, EC 1.4.1.27). Catalysed by dihydrolipoyl dehydrogenase: UMN179_02185.
* D-Fructose 6-phosphate <=> D-Mannose 6-phosphate. D-Mannose 6-phosphate <=> D-Fructose 6-phosphate (R00772, EC 5.3.1.8). Catalysed by mannose-6-phosphate isomerase: UMN179_00754.
* D-Mannose 6-phosphate <=> D-Mannose 1-phosphate (R01818, EC 5.4.2.8). Catalysed by phosphomannomutase: UMN179_01569.
* Uroporphyrinogen III <=> Precorrin 2. 2 S-Adenosyl-L-methionine + Uroporphyrinogen III <=> 2 S-Adenosyl-L-homocysteine + Precorrin 2 (R03194, EC 2.1.1.107). Catalysed by uroporphyrin-III C-methyltransferase: UMN179_02213.
* Anthraniloyl-CoA <=> 2-Methylquinolin-4-ol. Anthraniloyl-CoA + 2 Malonyl-CoA <=> 2-Methylquinolin-4-ol + 3 CO2 + 3 CoA (R12049, EC 2.3.1.-). Catalysed by acyl carrier protein: UMN179_00975.
* Indoleglycerol phosphate <=> Indole. Indoleglycerol phosphate <=> Indole + D-Glyceraldehyde 3-phosphate (R02340, EC 4.2.1.20). Catalysed by tryptophan synthase alpha chain: UMN179_00016; tryptophan synthase beta chain: UMN179_00017.
* L-Methionine <=> S-Adenosyl-L-methionine. Orthophosphate + Diphosphate + S-Adenosyl-L-methionine <=> ATP + L-Methionine + H2O (R00177, EC 2.5.1.6). Catalysed by S-adenosylmethionine synthetase: UMN179_00579.
* dTDP-glucose <=> dTDP-4-oxo-6-deoxy-D-glucose. dTDP-glucose <=> dTDP-4-oxo-6-deoxy-D-glucose + H2O (R06513, EC 4.2.1.46). Catalysed by dTDP-glucose 4,6-dehydratase: UMN179_02144.
* L-Arogenate <=> L-Phenylalanine. L-Arogenate <=> L-Phenylalanine + H2O + CO2 (R00691, EC 4.2.1.51). Catalysed by chorismate mutase / prephenate dehydratase: UMN179_01396.
* trans,trans-Farnesyl diphosphate <=> di-trans,poly-cis-Undecaprenyl diphosphate. trans,trans-Farnesyl diphosphate + 8 Isopentenyl diphosphate <=> di-trans,poly-cis-Undecaprenyl diphosphate + 8 Diphosphate (R06447, EC 2.5.1.31). Catalysed by undecaprenyl diphosphate synthase: UMN179_01872.

Name of this pathway: Biosynthesis of secondary metabolites - Gallibacterium anatis
KEGG pathway gan01110
Class: Pathway map
